EMBL GEMs Corynebacterium efficiens YS 314: Valine, leucine and isoleucine degradation
Organism: Corynebacterium efficiens YS 314
3 reactions and 4 genes.
The model file names no subsystems; reactions are grouped by the subsystem or pathway that their identifiers have in BiGG, VMH, KEGG or MetaCyc, so a group may be only a fragment of its pathway.

reaction | equation | compartment | EC | gene rule | PMID
ECOAH9ir: 2 Methylprop 2 enoyl CoA  2 Methylbut 2 enoyl CoA | H2O + Trans-2-Methylbut-2-enoyl-CoA <=> (S)-3-Hydroxy-2-methylbutyryl-CoA | cytosol | 4.2.1.17 | WP_006768855.1 or WP_006769649.1 | -
HACD9: 3 hydroxyacyl CoA dehydrogenase  2 Methylacetoacetyl CoA | NAD+ + (S)-3-Hydroxy-2-methylbutyryl-CoA <=> H+ + NADH + 2-Methyl-3-acetoacetyl-CoA | cytosol | 1.1.1.35 | WP_006769599.1 | -
MACCOAT: 2-Methylacetyl-CoA thiolase | CoA + 2-Methyl-3-acetoacetyl-CoA => Acetyl-CoA + Propanoyl-CoA | cytosol | 2.3.1.9 | WP_006768299.1 | -

Genes: WP_006768855.1, WP_006769649.1, WP_006769599.1, WP_006768299.1